One subsystem of 652.6 (emmamglass/ProbioticsAndWomensHealth), a genome-scale metabolic model of Aeromonas schubertii: 24 reactions and 27 genes.
The model file names no subsystems; reactions are grouped by the subsystem or pathway that their identifiers have in BiGG, VMH, KEGG or MetaCyc, so a group may be only a fragment of its pathway.
Gene identifiers with a prefix, such as lbl:LBL_1850, appear to be sequence matches in KEGG and can belong to other species.

reaction | equation | compartment | EC | gene rule | PMID
Phsophatidyl-L-serine carboxy-lyase | ps_BS + H+ <-> Phosphatidylethanolamine + CO2 | cytosol | 4.1.1.65 | lbl:LBL_1850 or lis:LIL_11488 or lwl:FHG68_12300 or asa:ASA_0856 or asr:WL1483_3595 | -
Phosphatidylethanolamine Ethanolaminephosphohydrolase | H2O + Phosphatidylethanolamine <-> Phosphoethanolamine + 1,2-Diacyl-sn-glycerol + H+ | cytosol | 3.1.4.3 | slz:B5P37_07195 | -
Phosphatidylglycerol cholinephosphohydrolase | Phosphatidylglycerol + H2O <-> H+ + Glycerol-3-phosphate + 1,2-Diacyl-sn-glycerol | cytosol | 3.1.4.3 | slz:B5P37_07195 | -
RXN-6841 | FAD + Glycerol-3-phosphate <-> Glycerone-phosphate + FADH2 | cytosol | 1.1.5.3, 1.1.99.5 | asr:WL1483_1911 or asr:WL1483_2885 or asr:WL1483_2275 or asr:WL1483_1750 | -
1.1.1.8-RXN | NAD + Glycerol-3-phosphate <-> NADH + H+ + Glycerone-phosphate | cytosol | 1.1.1.8, 1.1.1.94 | asr:WL1483_1610 | -
Glycerol-3-Phosphate Dehydrogenase (Nad(P)+)-(Nadp) | NADP + Glycerol-3-phosphate <-> NADPH + H+ + Glycerone-phosphate | cytosol | 1.1.1.94 | asr:WL1483_1610 | -
CDPdiacylglycerol:sn-glycerol-3-phosphate 3-phosphatidyltransferase | CDP-diacylglycerol + Glycerol-3-phosphate <-> Phosphatidylglycerophosphate + CMP + H+ | cytosol | 2.7.8.5 | asr:WL1483_2222 or vfi:VF_A0094 | -
Phosphatidylglycerophosphate phosphohydrolase | H2O + Phosphatidylglycerophosphate <-> Phosphate + Phosphatidylglycerol | cytosol | 3.1.3.27 | asr:WL1483_1657 or asr:WL1483_4219 or ney:NCS13_1_1887 or asr:WL1483_3316 | -
cardiolipin synthase | 2 Phosphatidylglycerol <-> Glycerol + Cardiolipin | cytosol | 2.7.8.- | asr:WL1483_4069 or ppd:Ppro_3607 or xph:XppCFBP6546_13635 | -
Phosphatidylethanolamine 2-acylhydrolase | H2O + Phosphatidylethanolamine <-> L-2-Lysophosphatidylethanolamine + Carboxylic acid + H+ | cytosol | 3.1.1.4 | bmj:BMULJ_05653 | -
L-2-Lysophosphatidylethanolamine aldehydohydrolase | L-1-Lysophosphatidylethanolamine + H2O <-> Glycerophosphoethanolamine + Carboxylic acid + H+ | cytosol | 3.1.1.5 | aym:YM304_37040 | -
1-Acyl-sn-glycero-3-phosphoethanolamine aldehydohydrolase | L-2-Lysophosphatidylethanolamine + H2O <-> Carboxylic acid + H+ + Glycerophosphoethanolamine | cytosol | 3.1.1.5 | aym:YM304_37040 | -
2-Lysophosphatidylcholine Acylhydrolase | 2-Lysolecithin + H2O <-> Carboxylic acid + H+ + Glycerophosphocholine | cytosol | 3.1.1.5 | aym:YM304_37040 | -
Phosphatidylserine 1-acylhydrolase | H2O + ps_BS <-> 2-Acyl-sn-glycero-3-phosphoserine + Carboxylic acid + H+ | cytosol | 3.1.1.32 | bmj:BMULJ_05653 | -
Phosphatidylethanolamine 1-acylhydrolase | H2O + Phosphatidylethanolamine <-> Carboxylic acid + H+ + L-1-Lysophosphatidylethanolamine | cytosol | 3.1.1.32 | bmj:BMULJ_05653 | -
2-Acyl-sn-glycero-3-phosphocholine acylhydrolase | 3-Lysolecithin + H2O <-> Glycerophosphocholine + Fatty acid + H+ | cytosol | 3.1.1.5 | aym:YM304_37040 | -
Sn-Glycero-3-Phosphocholine Glycerophosphohydrolase | H2O + Glycerophosphocholine -> Choline + H+ + Glycerol-3-phosphate | cytosol | 3.1.4.2, 3.1.4.46 | asr:WL1483_3444 or asr:WL1483_146 | -
Phosphatidylcholine 2-acylhydrolase | Lecithin + H2O <-> H+ + 2-Lysolecithin + Fatty acid | cytosol | 3.1.1.4 | bmj:BMULJ_05653 | -
Phosphatidylcholine 1-acylhydrolase | H2O + Lecithin <-> H+ + 3-Lysolecithin + Fatty acid | cytosol | 3.1.1.32 | bmj:BMULJ_05653 | -
Glycerophosphodiester phosphodiesterase (Glycerophosphoethanolamine) | H2O + Glycerophosphoethanolamine -> Aminoethanol + H+ + Glycerol-3-phosphate | cytosol | 3.1.4.2, 3.1.4.46 | asr:WL1483_3444 or asr:WL1483_146 | -
S-Adenosyl-L-methionine:phosphatidylethanolamine N-methyltransferase | S-Adenosyl-L-methionine + Phosphatidylethanolamine <-> Phosphatidyl-N-methylethanolamine + S-Adenosyl-homocysteine + H+ | cytosol | 2.1.1.17 | sros:BBH56_03380 or hje:HacjB3_12955 | -
S-Adenosyl-L-Methionine:Phosphatidyl-N-Dimethylethanolamine N-Methyltransferase | Phosphatidyl-N-dimethylethanolamine + S-Adenosyl-L-methionine <-> S-Adenosyl-homocysteine + H+ + Lecithin | cytosol | 2.1.1.71 | sros:BBH56_03380 or hje:HacjB3_12955 | -
Phosphatidyl-N-Methylethanolamine N-Methyltransferase | S-Adenosyl-L-methionine + Phosphatidyl-N-methylethanolamine <-> S-Adenosyl-homocysteine + H+ + Phosphatidyl-N-dimethylethanolamine | cytosol | 2.1.1.71 | sros:BBH56_03380 or hje:HacjB3_12955 | -
CTP:phosphatidate cytidyltransferase | 1,2-diacyl-sn-glycerol 3-phosphate + CTP <-> PPi + CDP-diacylglycerol | cytosol | 2.7.7.41 | asr:WL1483_3579 | -

Subsystem: Glycerophospholipid metabolism